Ribosome - Xanthomonas citri pv. citri mf20
KEGG pathway xcf03010
Organism: Xanthomonas citri pv. citri mf20 (Prokaryotes > Bacteria > other Gammaproteobacteria > Xanthomonas)
The steps and any description are KEGG's general ones. This genome's genes are matched to them by orthology.
Class: Genetic Information Processing > Translation

Genes:
J172_02461: SSU ribosomal protein S1P [K02945]
J172_01559: SSU ribosomal protein S2P [K02967]
J172_01096: SSU ribosomal protein S3P [K02982]
J172_01113: SSU ribosomal protein S4P [K02986]
J172_01107: SSU ribosomal protein S5P [K02988]
J172_01765: SSU ribosomal protein S6P [K02990]
J172_01086: SSU ribosomal protein S7P [K02992]
J172_01104: SSU ribosomal protein S8P [K02994]
J172_00602: SSU ribosomal protein S9P [K02996]
J172_01089: SSU ribosomal protein S10P [K02946]
J172_01112: SSU ribosomal protein S11P [K02948]
J172_01085: SSU ribosomal protein S12P [K02950]
J172_01111: SSU ribosomal protein S13P [K02952]
J172_01103: SSU ribosomal protein S14P [K02954]
J172_02855: SSU ribosomal protein S15P [K02956]
J172_01425: SSU ribosomal protein S16P [K02959]
J172_01099: SSU ribosomal protein S17P [K02961]
J172_01766: SSU ribosomal protein S18P [K02963]
J172_01094: SSU ribosomal protein S19P [K02965]
J172_01384: SSU ribosomal protein S20P [K02968]
J172_04041: SSU ribosomal protein S21P [K02970]
J172_01079: LSU ribosomal protein L1P [K02863]
J172_01093: LSU ribosomal protein L2P [K02886]
J172_01090: LSU ribosomal protein L3P [K02906]
J172_01091: LSU ribosomal protein L4P [K02926]
J172_01102: LSU ribosomal protein L5P [K02931]
J172_01105: LSU ribosomal protein L6P [K02933]
J172_01081: LSU ribosomal protein L12P [K02935]
J172_01767: LSU ribosomal protein L9P [K02939]
J172_01080: LSU ribosomal protein L10P [K02864]
J172_01078: LSU ribosomal protein L11P [K02867]
J172_00601: LSU ribosomal protein L13P [K02871]
J172_01100: LSU ribosomal protein L14P [K02874]
J172_01109: LSU ribosomal protein L15P [K02876]
J172_01097: LSU ribosomal protein L16P [K02878]
J172_01115: LSU ribosomal protein L17P [K02879]
J172_01106: LSU ribosomal protein L18P [K02881]
J172_01428: LSU ribosomal protein L19P [K02884]
J172_02763: LSU ribosomal protein L20P [K02887]
J172_01381: LSU ribosomal protein L21P [K02888]
J172_01095: LSU ribosomal protein L22P [K02890]
J172_01092: LSU ribosomal protein L23P [K02892]
J172_01101: LSU ribosomal protein L24P [K02895]
J172_01068: LSU ribosomal protein L25P [K02897]
J172_01382: LSU ribosomal protein L27P [K02899]
J172_04327: LSU ribosomal protein L28P [K02902]
J172_01098: LSU ribosomal protein L29P [K02904]
J172_01108: LSU ribosomal protein L30P [K02907]
J172_03564: LSU ribosomal protein L31P [K02909]
J172_01248: LSU ribosomal protein L32P [K02911]
J172_04326: LSU ribosomal protein L33P [K02913]
J172_04548: LSU ribosomal protein L34P [K02914]
J172_02764: LSU ribosomal protein L35P [K02916]
J172_02463: LSU ribosomal protein L36P [K02919]
J172_04065: 16S ribosomal RNA [K01977]
J172_04463: 16S ribosomal RNA [K01977]
J172_04061: 23S ribosomal RNA [K01980]
J172_04459: 23S ribosomal RNA [K01980]
J172_04060: 5S ribosomal RNA [K01985]
J172_04458: 5S ribosomal RNA [K01985]
